Lysine biosynthesis in Gardnerella vaginalis JCP8522
Subsystem of 1261071.4 (emmamglass/bacterialvaginosis_interactions), a genome-scale metabolic model of Gardnerella vaginalis JCP8522. It holds 3 reactions and 5 genes.
The model file names no subsystems; reactions are grouped by the subsystem or pathway that their identifiers have in BiGG, VMH, KEGG or MetaCyc, so a group may be only a fragment of its pathway.
Identifiers like pacd:EGX94_09825 are KEGG genes, often of other species, which seem to stand in for this genome's matching genes.

1. Udp-N-Acetylmuramoyl-L-Alanyl-D-Glutamate:(L)-Meso-2,6-Diaminoheptanedioate Gamma-Ligase (Adp-Forming), EC 6.3.2.13
   meso-2,6-Diaminopimelate + UDP-N-acetylmuramoyl-L-alanyl-D-glutamate + ATP => UDP-N-acetylmuramoyl-L-alanyl-D-gamma-glutamyl-meso-2-6-diaminopimelate + Phosphate + ADP + H+  (cytosol)
   Genes: pacd:EGX94_09825 or blo:BL1356

2. UDP-N-acetylmuramoyl-L-alanyl-D-glutamyl-meso-2,6-diaminopimeloyl-D-alanyl-D-alanine synthetase, EC 6.3.2.10, 6.3.2.15
   Ala-Ala + ATP + UDP-N-acetylmuramoyl-L-alanyl-D-gamma-glutamyl-meso-2-6-diaminopimelate <=> UDP-N-acetylmuramoyl-L-alanyl-D-glutamyl-6-carboxy-L-lysyl-D-alanyl- D-alanine + ADP + Phosphate + H+  (cytosol)
   Genes: gvh:HMPREF9231_1087 or slac:SKTS_14590

3. N-Succinyl-LL-2,6-diaminoheptanedioate amidohydrolase, EC 3.5.1.18
   N-Succinyl-L-2,6-diaminopimelate + H2O <=> LL-2,6-Diaminopimelate + Succinate  (cytosol)
   Genes: sgo:SGO_0459